A KEGG organism pathway
Organism: Helicobacter hepaticus (Prokaryotes > Bacteria > Campylobacterota > Helicobacter)
Projected from a reference pathway through KEGG orthologs, so not all of it need apply to this organism.

[Reaction sequence 1]
Step 1: L-Glutamate => L-Glutamyl-tRNA(Glu). tRNA(Glu) + L-Glutamate + ATP <=> L-Glutamyl-tRNA(Glu) + Diphosphate + AMP (R05578, EC 6.1.1.17). Catalysed by glutamyl-tRNA synthetase: gltX_2 (HH_0582), gltX (HH_0926).
Step 2: L-Glutamyl-tRNA(Glu) => (S)-4-Amino-5-oxopentanoate. L-Glutamyl-tRNA(Glu) + NADPH + H+ <=> (S)-4-Amino-5-oxopentanoate + tRNA(Glu) + NADP+ (R04109, EC 1.2.1.70). Catalysed by glutamyl-tRNA reductase: hemA (HH_1725).
Step 3: (S)-4-Amino-5-oxopentanoate => 5-Aminolevulinate. 5-Aminolevulinate <=> (S)-4-Amino-5-oxopentanoate (R02272, EC 5.4.3.8). Catalysed by glutamate-1-semialdehyde 2,1-aminomutase: hemL (HH_0964).
Step 4: 5-Aminolevulinate => Porphobilinogen. 2 5-Aminolevulinate <=> Porphobilinogen + 2 H2O (R00036, EC 4.2.1.24). Catalysed by porphobilinogen synthase: hemB (HH_1606).
Step 5: Porphobilinogen => Hydroxymethylbilane. 4 Porphobilinogen + H2O <=> Hydroxymethylbilane + 4 Ammonia (R00084, EC 2.5.1.61). Catalysed by hydroxymethylbilane synthase: hemC (HH_1727).
Step 6: Hydroxymethylbilane => Uroporphyrinogen III. Hydroxymethylbilane <=> Uroporphyrinogen III + H2O (R03165, EC 4.2.1.75). Catalysed by uroporphyrinogen-III synthase: hemD (HH_0104).
Step 7: Uroporphyrinogen III => Coproporphyrinogen III. Uroporphyrinogen III <=> Coproporphyrinogen III + 4 CO2 (R03197, EC 4.1.1.37). Catalysed by uroporphyrinogen decarboxylase: hemE (HH_1873).
Step 8: Coproporphyrinogen III => Protoporphyrinogen IX. Coproporphyrinogen III + 2 S-Adenosyl-L-methionine <=> Protoporphyrinogen IX + 2 CO2 + 2 L-Methionine + 2 5'-Deoxyadenosine (R06895, EC 1.3.98.3). Catalysed by oxygen-independent coproporphyrinogen III oxidase: hemN_1 (HH_0975).
Step 9: Protoporphyrinogen IX => Protoporphyrin. Protoporphyrinogen IX + 3 Acceptor <=> Protoporphyrin + 3 Reduced acceptor (R12605, EC 1.3.99.-). Catalysed by protoporphyrinogen IX oxidase: HH_1717.
Step 10: Protoporphyrin => Heme. Protoporphyrin + Fe2+ <=> Heme + 2 H+ (R00310, EC 4.98.1.1). Catalysed by protoporphyrin/coproporphyrin ferrochelatase: hemH (HH_0996).

[Reaction sequence 2]
Step 1: Malonyl-[acyl-carrier protein] => Malonyl-[acp] methyl ester. S-Adenosyl-L-methionine + Malonyl-[acyl-carrier protein] <=> S-Adenosyl-L-homocysteine + Malonyl-[acp] methyl ester (R09543, EC 2.1.1.197). Catalysed by malonyl-CoA O-methyltransferase: bioC (HH_1207).
Step 2: Malonyl-[acp] methyl ester => 3-Ketoglutaryl-[acp] methyl ester. Malonyl-[acp] methyl ester + Malonyl-[acyl-carrier protein] <=> 3-Ketoglutaryl-[acp] methyl ester + CO2 + Acyl-carrier protein (R10115, EC 2.3.1.179). Catalysed by 3-oxoacyl-[acyl-carrier-protein] synthase II: fabF (HH_0727).
Step 3: 3-Ketoglutaryl-[acp] methyl ester => 3-Hydroxyglutaryl-[acp] methyl ester. 3-Ketoglutaryl-[acp] methyl ester + NADPH + H+ <=> 3-Hydroxyglutaryl-[acp] methyl ester + NADP+ (R10116, EC 1.1.1.100). Catalysed by 3-oxoacyl-[acyl-carrier protein] reductase: HH_0092, fabG (HH_0732).
Step 4: 3-Hydroxyglutaryl-[acp] methyl ester => Enoylglutaryl-[acp] methyl ester. 3-Hydroxyglutaryl-[acp] methyl ester <=> Enoylglutaryl-[acp] methyl ester + H2O (R10117, EC 4.2.1.59). Catalysed by 3-hydroxyacyl-[acyl-carrier-protein] dehydratase: fabZ (HH_1181).
Step 5: Enoylglutaryl-[acp] methyl ester => Glutaryl-[acp] methyl ester. Enoylglutaryl-[acp] methyl ester + NADPH + H+ <=> Glutaryl-[acp] methyl ester + NADP+ (R10118, EC 1.3.1.10). Catalysed by enoyl-[acyl-carrier protein] reductase I: HH_1313.
Step 6: Glutaryl-[acp] methyl ester => 3-Ketopimeloyl-[acp] methyl ester. Glutaryl-[acp] methyl ester + Malonyl-[acyl-carrier protein] <=> 3-Ketopimeloyl-[acp] methyl ester + CO2 + Acyl-carrier protein (R10119, EC 2.3.1.179). Catalysed by 3-oxoacyl-[acyl-carrier-protein] synthase II: fabF.
Step 7: 3-Ketopimeloyl-[acp] methyl ester => 3-Hydroxypimeloyl-[acp] methyl ester. 3-Ketopimeloyl-[acp] methyl ester + NADPH + H+ <=> 3-Hydroxypimeloyl-[acp] methyl ester + NADP+ (R10120, EC 1.1.1.100). Catalysed by 3-oxoacyl-[acyl-carrier protein] reductase: HH_0092, fabG.
Step 8: 3-Hydroxypimeloyl-[acp] methyl ester => Enoylpimeloyl-[acp] methyl ester. 3-Hydroxypimeloyl-[acp] methyl ester <=> Enoylpimeloyl-[acp] methyl ester + H2O (R10121, EC 4.2.1.59). Catalysed by 3-hydroxyacyl-[acyl-carrier-protein] dehydratase: fabZ.
Step 9: Enoylpimeloyl-[acp] methyl ester => Pimeloyl-[acyl-carrier protein] methyl ester. Enoylpimeloyl-[acp] methyl ester + NADPH + H+ <=> Pimeloyl-[acyl-carrier protein] methyl ester + NADP+ (R10122, EC 1.3.1.10). Catalysed by enoyl-[acyl-carrier protein] reductase I: HH_1313.
Step 10: Pimeloyl-[acyl-carrier protein] methyl ester => Pimeloyl-[acyl-carrier protein]. Pimeloyl-[acyl-carrier protein] methyl ester + H2O <=> Pimeloyl-[acyl-carrier protein] + Methanol (R09725, EC 3.1.1.85). Catalysed by pimeloyl-[acyl-carrier protein] methyl ester esterase: HH_1208.

[Reaction sequence 3]
Step 1: UMP <=> UDP. ATP + UMP <=> ADP + UDP (R00158, EC 2.7.4.22). Catalysed by uridylate kinase: pyrH (HH_0833).
Step 2: UDP <=> UTP. ATP + UDP <=> ADP + UTP (R00156, EC 2.7.4.6). Catalysed by nucleoside-diphosphate kinase: ndk (HH_0677).
Step 3: UTP => CTP. ATP + UTP + Ammonia <=> ADP + Orthophosphate + CTP (R00571, EC 6.3.4.2). Catalysed by CTP synthase: pyrG (HH_1350). Alternatively: ATP + UTP + L-Glutamine + H2O <=> ADP + Orthophosphate + CTP + L-Glutamate (R00573, EC 6.3.4.2). Catalysed by CTP synthase: pyrG.
Step 4: CTP <=> CDP. ATP + CDP <=> ADP + CTP (R00570, EC 2.7.4.6). Catalysed by nucleoside-diphosphate kinase: ndk.

[Reaction sequence 4]
Step 1: L-Aspartate => Iminoaspartate. L-Aspartate + Oxygen <=> Iminoaspartate + Hydrogen peroxide (R00481, EC 1.4.3.16). Catalysed by L-aspartate oxidase: HH_0017.
Step 2: Iminoaspartate => Quinolinate. Quinolinate + 2 H2O + Orthophosphate <=> Iminoaspartate + Glycerone phosphate (R04292, EC 2.5.1.72). Catalysed by quinolinate synthase: nadA (HH_1839).
Step 3: Quinolinate => Nicotinate D-ribonucleotide. Nicotinate D-ribonucleotide + Diphosphate + CO2 <=> Quinolinate + 5-Phospho-alpha-D-ribose 1-diphosphate (R03348, EC 2.4.2.19). Catalysed by nicotinate-nucleotide pyrophosphorylase (carboxylating): nadC (HH_1833).
Step 4: Nicotinate D-ribonucleotide => Deamino-NAD+. ATP + Nicotinate D-ribonucleotide <=> Diphosphate + Deamino-NAD+ (R03005, EC 2.7.7.18). Catalysed by nicotinate-nucleotide adenylyltransferase: HH_0351.
Step 5: Deamino-NAD+ => NAD+. ATP + Deamino-NAD+ + Ammonia <=> AMP + Diphosphate + NAD+ (R00189, EC 6.3.1.5). Catalysed by NAD+ synthase: nadE (HH_1008).

[Reaction sequence 5]
Step 1: Pantothenate => D-4'-Phosphopantothenate. ATP + Pantothenate <=> ADP + D-4'-Phosphopantothenate (R03018, EC 2.7.1.33). Catalysed by type III pantothenate kinase: HH_0150.
Step 2: D-4'-Phosphopantothenate => (R)-4'-Phosphopantothenoyl-L-cysteine. CTP + D-4'-Phosphopantothenate + L-Cysteine <=> CMP + Diphosphate + (R)-4'-Phosphopantothenoyl-L-cysteine (R04231, EC 6.3.2.5). Catalysed by phosphopantothenoylcysteine decarboxylase / phosphopantothenate---cysteine ligase: dfp (HH_1335).
Step 3: (R)-4'-Phosphopantothenoyl-L-cysteine => Pantetheine 4'-phosphate. (R)-4'-Phosphopantothenoyl-L-cysteine <=> Pantetheine 4'-phosphate + CO2 (R03269, EC 4.1.1.36). Catalysed by phosphopantothenoylcysteine decarboxylase / phosphopantothenate---cysteine ligase: dfp.
Step 4: Pantetheine 4'-phosphate => Dephospho-CoA. ATP + Pantetheine 4'-phosphate <=> Diphosphate + Dephospho-CoA (R03035, EC 2.7.7.3). Catalysed by pantetheine-phosphate adenylyltransferase: kdtB (HH_1361).
Step 5: Dephospho-CoA => CoA. ATP + Dephospho-CoA <=> ADP + CoA (R00130, EC 2.7.1.24). Catalysed by dephospho-CoA kinase: HH_1700.

[Reaction sequence 6]
Step 1: Pimeloyl-[acyl-carrier protein] => 8-Amino-7-oxononanoate. Pimeloyl-[acyl-carrier protein] + L-Alanine <=> 8-Amino-7-oxononanoate + Acyl-carrier protein + CO2 (R10124, EC 2.3.1.47). Catalysed by 8-amino-7-oxononanoate synthase: bioF (HH_1209).
Step 2: New starting compound: Pimeloyl-CoA => 8-Amino-7-oxononanoate. Pimeloyl-CoA + L-Alanine <=> 8-Amino-7-oxononanoate + CoA + CO2 (R03210, EC 2.3.1.47). Catalysed by 8-amino-7-oxononanoate synthase: bioF.
Step 3: 8-Amino-7-oxononanoate => 7,8-Diaminononanoate. S-Adenosyl-L-methionine + 8-Amino-7-oxononanoate <=> S-Adenosyl-4-methylthio-2-oxobutanoate + 7,8-Diaminononanoate (R03231, EC 2.6.1.62). Catalysed by adenosylmethionine---8-amino-7-oxononanoate aminotransferase: bioA (HH_1210).
Step 4: 7,8-Diaminononanoate => Dethiobiotin. ATP + 7,8-Diaminononanoate + CO2 <=> ADP + Orthophosphate + Dethiobiotin (R03182, EC 6.3.3.3). Catalysed by dethiobiotin synthetase: bioD (HH_1211).
Step 5: Dethiobiotin => Biotin. Dethiobiotin + Sulfur donor + 2 S-Adenosyl-L-methionine + 2 e- + 2 H+ <=> Biotin + 2 L-Methionine + 2 5'-Deoxyadenosine (R01078, EC 2.8.1.6). Catalysed by biotin synthase: bioB (HH_1731).

[Reaction sequence 7]
Step 1: GTP => (8S)-3',8-Cyclo-7,8-dihydroguanosine 5'-triphosphate. GTP + S-Adenosyl-L-methionine + Reduced acceptor <=> (8S)-3',8-Cyclo-7,8-dihydroguanosine 5'-triphosphate + 5'-Deoxyadenosine + L-Methionine + Acceptor (R09394, EC 4.1.99.22). Catalysed by GTP 3',8-cyclase: moaA (HH_1020).
Step 2: (8S)-3',8-Cyclo-7,8-dihydroguanosine 5'-triphosphate => Precursor Z. (8S)-3',8-Cyclo-7,8-dihydroguanosine 5'-triphosphate + H2O <=> Precursor Z + Diphosphate (R11372, EC 4.6.1.17). Catalysed by cyclic pyranopterin monophosphate synthase: moaC (HH_0052).
Step 3: Precursor Z => Molybdopterin. Precursor Z + 2 Thiocarboxy-[sulfur-carrier protein] <=> Molybdopterin + 2 Sulfur-carrier protein (R09395, EC 2.8.1.12). Catalysed by molybdopterin synthase catalytic subunit: moaE (HH_0047).
Step 4: Molybdopterin => Adenylated molybdopterin. ATP + Molybdopterin <=> Diphosphate + Adenylated molybdopterin (R09726, EC 2.7.7.75). Catalysed by molybdopterin adenylyltransferase: mog (HH_0049).
Step 5: Adenylated molybdopterin => Molybdoenzyme molybdenum cofactor. Adenylated molybdopterin + Molybdate <=> Molybdoenzyme molybdenum cofactor + AMP + H2O (R09735, EC 2.10.1.1). Catalysed by molybdopterin molybdotransferase: moeA_1 (HH_0045), moeA_2 (HH_0743).

[Reaction sequence 8]
Step 1: Chorismate => 3-[(1-Carboxyvinyl)oxy]benzoate. Chorismate <=> 3-[(1-Carboxyvinyl)oxy]benzoate + H2O (R10666, EC 4.2.1.151). Catalysed by chorismate dehydratase: HH_0884.
Step 2: 3-[(1-Carboxyvinyl)oxy]benzoate => 6-Amino-6-deoxyfutalosine. S-Adenosyl-L-methionine + 3-[(1-Carboxyvinyl)oxy]benzoate + H2O <=> 6-Amino-6-deoxyfutalosine + L-Methionine + HCO3- (R10667, EC 2.5.1.120). Catalysed by aminodeoxyfutalosine synthase: HH_1021.
Step 3: 6-Amino-6-deoxyfutalosine => Dehypoxanthine futalosine. 6-Amino-6-deoxyfutalosine + H2O <=> Dehypoxanthine futalosine + Adenine (R10668, EC 3.2.2.30). Catalysed by adenosylhomocysteine/aminodeoxyfutalosine nucleosidase: HH_1283.
Step 4: Dehypoxanthine futalosine => Cyclic dehypoxanthine futalosine. Dehypoxanthine futalosine + S-Adenosyl-L-methionine <=> Cyclic dehypoxanthine futalosine + 5'-Deoxyadenosine + L-Methionine (R08588, EC 1.21.98.1). Catalysed by cyclic dehypoxanthinyl futalosine synthase: HH_0991.
Step 5: Cyclic dehypoxanthine futalosine => 1,4-Dihydroxy-6-naphthoate. Cyclic dehypoxanthine futalosine <=> 1,4-Dihydroxy-6-naphthoate + Glycerone (R08589, EC 4.1.99.29). Catalysed by 5,8-dihydroxy-2-naphthoate synthase: HH_0634.

[Reaction sequence 9]
Step 1: IMP => N6-(1,2-Dicarboxyethyl)-AMP. GTP + IMP + L-Aspartate <=> GDP + Orthophosphate + N6-(1,2-Dicarboxyethyl)-AMP (R01135, EC 6.3.4.4). Catalysed by adenylosuccinate synthase: purA (HH_0954).
Step 2: N6-(1,2-Dicarboxyethyl)-AMP => AMP. N6-(1,2-Dicarboxyethyl)-AMP <=> Fumarate + AMP (R01083, EC 4.3.2.2). Catalysed by adenylosuccinate lyase: purB (HH_1353).
Step 3: AMP => ADP. ATP + AMP <=> 2 ADP (R00127, EC 2.7.4.3). Catalysed by adenylate kinase: adk (HH_1771).
Step 4: ADP => ATP. ATP + NDP <=> ADP + Nucleoside triphosphate (R00331, EC 2.7.4.6). Catalysed by nucleoside-diphosphate kinase: ndk.

[Reaction sequence 10 (genes listed for only part of it)]
Step 1: GTP => 2,5-Diamino-6-(5-phospho-D-ribosylamino)pyrimidin-4(3H)-one. GTP + 4 H2O <=> Formate + 2,5-Diamino-6-(5-phospho-D-ribosylamino)pyrimidin-4(3H)-one + 2 Orthophosphate (R00425, EC 3.5.4.25). Catalysed by GTP cyclohydrolase II: ribA (HH_0044); 3,4-dihydroxy 2-butanone 4-phosphate synthase / GTP cyclohydrolase II: HH_0208.
Step 2: 2,5-Diamino-6-(5-phospho-D-ribosylamino)pyrimidin-4(3H)-one => 5-Amino-6-(5'-phosphoribosylamino)uracil. 2,5-Diamino-6-(5-phospho-D-ribosylamino)pyrimidin-4(3H)-one + H2O <=> 5-Amino-6-(5'-phosphoribosylamino)uracil + Ammonia (R03459, EC 3.5.4.26). Catalysed by diaminohydroxyphosphoribosylaminopyrimidine deaminase / 5-amino-6-(5-phosphoribosylamino)uracil reductase: ribD (HH_0838).
Step 3: 5-Amino-6-(5'-phosphoribosylamino)uracil => 5-Amino-6-(5'-phospho-D-ribitylamino)uracil. 5-Amino-6-(5'-phospho-D-ribitylamino)uracil + NADP+ <=> 5-Amino-6-(5'-phosphoribosylamino)uracil + NADPH + H+ (R03458, EC 1.1.1.193). Catalysed by diaminohydroxyphosphoribosylaminopyrimidine deaminase / 5-amino-6-(5-phosphoribosylamino)uracil reductase: ribD.
Step 4: 5-Amino-6-(5'-phospho-D-ribitylamino)uracil => 5-Amino-6-(1-D-ribitylamino)uracil. Reaction R07280. No gene is listed for this step.
Step 5: New starting compound: D-Ribulose 5-phosphate => L-3,4-Dihydroxybutan-2-one 4-phosphate. D-Ribulose 5-phosphate <=> L-3,4-Dihydroxybutan-2-one 4-phosphate + Formate (R07281, EC 4.1.99.12). Catalysed by 3,4-dihydroxy 2-butanone 4-phosphate synthase / GTP cyclohydrolase II: HH_0208.
Step 6: 5-Amino-6-(1-D-ribitylamino)uracil + L-3,4-Dihydroxybutan-2-one 4-phosphate => 6,7-Dimethyl-8-(D-ribityl)lumazine. 5-Amino-6-(1-D-ribitylamino)uracil + L-3,4-Dihydroxybutan-2-one 4-phosphate <=> 6,7-Dimethyl-8-(D-ribityl)lumazine + 2 H2O + Orthophosphate (R04457, EC 2.5.1.78). Catalysed by 6,7-dimethyl-8-ribityllumazine synthase: ribH (HH_0038).
Step 7: 6,7-Dimethyl-8-(D-ribityl)lumazine => Riboflavin. 2 6,7-Dimethyl-8-(D-ribityl)lumazine <=> Riboflavin + 5-Amino-6-(1-D-ribitylamino)uracil (R00066, EC 2.5.1.9). Catalysed by riboflavin synthase: ribC (HH_1321).
Step 8: Riboflavin => FMN. ATP + Riboflavin <=> ADP + FMN (R00549, EC 2.7.1.26). Catalysed by riboflavin kinase / FMN adenylyltransferase: ribF (HH_0518).
Step 9: FMN => FAD. ATP + FMN <=> Diphosphate + FAD (R00161, EC 2.7.7.2). Catalysed by riboflavin kinase / FMN adenylyltransferase: ribF.

[Reaction sequence 11]
Step 1: L-Glutamine => Carbamoyl phosphate. 2 ATP + L-Glutamine + HCO3- + H2O <=> 2 ADP + Orthophosphate + L-Glutamate + Carbamoyl phosphate (R00575, EC 6.3.5.5). Catalysed by carbamoyl-phosphate synthase large subunit: carB (HH_1688); carbamoyl-phosphate synthase small subunit: carA (HH_0888).
Step 2: Carbamoyl phosphate => N-Carbamoyl-L-aspartate. Carbamoyl phosphate + L-Aspartate <=> Orthophosphate + N-Carbamoyl-L-aspartate (R01397, EC 2.1.3.2). Catalysed by aspartate carbamoyltransferase catalytic subunit: pyrB (HH_0521).
Step 3: N-Carbamoyl-L-aspartate => (S)-Dihydroorotate. (S)-Dihydroorotate + H2O <=> N-Carbamoyl-L-aspartate (R01993, EC 3.5.2.3). Catalysed by dihydroorotase: pyrC_2 (HH_0614), pyrC_1 (HH_1766).
Step 4: (S)-Dihydroorotate => Orotate. (S)-Dihydroorotate + Quinone <=> Orotate + Hydroquinone (R01868, EC 1.3.5.2). Catalysed by dihydroorotate dehydrogenase: pyrD (HH_1624).
Step 5: Orotate + 5-Phospho-alpha-D-ribose 1-diphosphate => Orotidine 5'-phosphate. Orotidine 5'-phosphate + Diphosphate <=> Orotate + 5-Phospho-alpha-D-ribose 1-diphosphate (R01870, EC 2.4.2.10). Catalysed by orotate phosphoribosyltransferase: pyrE (HH_1355).
Step 6: Orotidine 5'-phosphate => UMP. Orotidine 5'-phosphate <=> UMP + CO2 (R00965, EC 4.1.1.23). Catalysed by orotidine-5'-phosphate decarboxylase: pyrF (HH_0036).

[Reaction sequence 12 (genes listed for only part of it)]
Step 1: L-Valine <=> 3-Methyl-2-oxobutanoic acid. L-Valine + 2-Oxoglutarate <=> 3-Methyl-2-oxobutanoic acid + L-Glutamate (R01214, EC 2.6.1.42). Catalysed by branched-chain amino acid aminotransferase: ilvE (HH_0451).
Step 2: 3-Methyl-2-oxobutanoic acid => 2-Dehydropantoate. 5,10-Methylenetetrahydrofolate + 3-Methyl-2-oxobutanoic acid + H2O <=> Tetrahydrofolate + 2-Dehydropantoate (R01226, EC 2.1.2.11). Catalysed by 3-methyl-2-oxobutanoate hydroxymethyltransferase: panB (HH_0507).
Step 3: 2-Dehydropantoate => (R)-Pantoate. Reaction R02472. No gene is listed for this step.
Step 4: New starting compound: L-Aspartate => beta-Alanine. L-Aspartate <=> beta-Alanine + CO2 (R00489, EC 4.1.1.11). Catalysed by aspartate 1-decarboxylase: panD (HH_0331).
Step 5: (R)-Pantoate + beta-Alanine => Pantothenate. ATP + (R)-Pantoate + beta-Alanine <=> AMP + Diphosphate + Pantothenate (R02473, EC 6.3.2.1). Catalysed by pantoate--beta-alanine ligase: panC (HH_0035).

[Reaction sequence 13 (genes listed for only part of it)]
Step 1: Tetrahydrofolate => 5,10-Methylenetetrahydrofolate. 5,10-Methylenetetrahydrofolate + Glycine + H2O <=> Tetrahydrofolate + L-Serine (R00945, EC 2.1.2.1). Catalysed by glycine hydroxymethyltransferase: glyA (HH_1665).
Step 2: 5,10-Methylenetetrahydrofolate <=> 5,10-Methenyltetrahydrofolate. 5,10-Methylenetetrahydrofolate + NADP+ <=> 5,10-Methenyltetrahydrofolate + NADPH (R01220, EC 1.5.1.5). Catalysed by methylenetetrahydrofolate dehydrogenase (NADP+) / methenyltetrahydrofolate cyclohydrolase: folD (HH_1366).
Step 3: 5,10-Methenyltetrahydrofolate <=> 10-Formyltetrahydrofolate. 5,10-Methenyltetrahydrofolate + H2O <=> 10-Formyltetrahydrofolate + H+ (R01655, EC 3.5.4.9). Catalysed by methylenetetrahydrofolate dehydrogenase (NADP+) / methenyltetrahydrofolate cyclohydrolase: folD.
Step 4: 10-Formyltetrahydrofolate => Tetrahydrofolate. Reaction R00943. No gene is listed for this step.

[Reaction sequence 14 (genes listed for only part of it)]
Step 1: Glycine + NAD+ => ADP-5-ethyl-4-methylthiazole-2-carboxylate. Reaction R12026. No gene is listed for this step.
Step 2: ADP-5-ethyl-4-methylthiazole-2-carboxylate => 2-(2-Carboxy-4-methylthiazol-5-yl)ethyl phosphate. Reaction R10711. No gene is listed for this step.
Step 3: New starting compound: Aminoimidazole ribotide => 4-Amino-2-methyl-5-(phosphooxymethyl)pyrimidine. Aminoimidazole ribotide + S-Adenosyl-L-methionine <=> 4-Amino-2-methyl-5-(phosphooxymethyl)pyrimidine + 5'-Deoxyadenosine + L-Methionine + Formate + CO (R03472, EC 4.1.99.17). Catalysed by phosphomethylpyrimidine synthase: thiC (HH_1581).
Step 4: 4-Amino-2-methyl-5-(phosphooxymethyl)pyrimidine => 4-Amino-5-hydroxymethyl-2-methylpyrimidine diphosphate. Reaction R04509. No gene is listed for this step.
Step 5: 4-Amino-5-hydroxymethyl-2-methylpyrimidine diphosphate + 2-(2-Carboxy-4-methylthiazol-5-yl)ethyl phosphate => Thiamin monophosphate. 4-Amino-5-hydroxymethyl-2-methylpyrimidine diphosphate + 2-(2-Carboxy-4-methylthiazol-5-yl)ethyl phosphate <=> Thiamin monophosphate + Diphosphate + CO2 (R10712, EC 2.5.1.3). Catalysed by thiamine-phosphate pyrophosphorylase: HH_1498, thiE (HH_1828).
Step 6: Thiamin monophosphate => Thiamin diphosphate. ATP + Thiamin monophosphate <=> ADP + Thiamin diphosphate (R00617, EC 2.7.4.16). Catalysed by thiamine-monophosphate kinase: thiL (HH_1834).

[Further reactions]
  1-Deoxy-D-xylulose 5-phosphate + Iminoglycine + Thiocarboxy-[sulfur-carrier protein] => 2-[(2R,5Z)-2-Carboxy-4-methylthiazol-5(2H)-ylidene]ethyl phosphate. 1-Deoxy-D-xylulose 5-phosphate + Iminoglycine + Thiocarboxy-[sulfur-carrier protein] <=> 2-[(2R,5Z)-2-Carboxy-4-methylthiazol-5(2H)-ylidene]ethyl phosphate + Sulfur-carrier protein + 2 H2O (R10247, EC 2.8.1.10). Catalysed by thiazole synthase: thiG (HH_1851).
  Demethylmenaquinol => Menaquinol. Demethylmenaquinol + S-Adenosyl-L-methionine <=> Menaquinol + S-Adenosyl-L-homocysteine (R09736, EC 2.1.1.163). Catalysed by demethylmenaquinone methyltransferase / 2-methoxy-6-polyprenyl-1,4-benzoquinol methylase: ubiE (HH_1719).
  4-Hydroxybenzoate + all-trans-Polyprenyl diphosphate => 4-Hydroxy-3-polyprenylbenzoate. all-trans-Polyprenyl diphosphate + 4-Hydroxybenzoate <=> 4-Hydroxy-3-polyprenylbenzoate + Diphosphate (R05000, EC 2.5.1.39). Catalysed by 4-hydroxybenzoate polyprenyltransferase: ubiA (HH_1668).
  4-Hydroxy-3-polyprenylbenzoate => 2-Polyprenylphenol. 2-Polyprenylphenol + CO2 <=> 4-Hydroxy-3-polyprenylbenzoate (R04985, EC 4.1.1.98). Catalysed by 4-hydroxy-3-polyprenylbenzoate decarboxylase: yigC (HH_0497); flavin prenyltransferase: ubiD (HH_1360).
  2-Methoxy-6-all-trans-polyprenyl-1,4-benzoquinol => 5-Methoxy-2-methyl-3-(all-trans-polyprenyl)benzene-1,4-diol. S-Adenosyl-L-methionine + 2-Methoxy-6-all-trans-polyprenyl-1,4-benzoquinol <=> S-Adenosyl-L-homocysteine + 5-Methoxy-2-methyl-3-(all-trans-polyprenyl)benzene-1,4-diol (R09737, EC 2.1.1.201). Catalysed by demethylmenaquinone methyltransferase / 2-methoxy-6-polyprenyl-1,4-benzoquinol methylase: ubiE.
  Coproporphyrin III => Fe-coproporphyrin III. Fe-coproporphyrin III + 2 H+ <=> Coproporphyrin III + Fe2+ (R11329, EC 4.99.1.9). Catalysed by protoporphyrin/coproporphyrin ferrochelatase: hemH.
  7,8-Dihydroneopterin => 6-(Hydroxymethyl)-7,8-dihydropterin. 7,8-Dihydroneopterin <=> Glycolaldehyde + 6-(Hydroxymethyl)-7,8-dihydropterin (R03504, EC 4.1.2.25). Catalysed by 7,8-dihydroneopterin aldolase/epimerase/oxygenase: HH_0924.
  6-(Hydroxymethyl)-7,8-dihydropterin => Dihydropteroate. 6-(Hydroxymethyl)-7,8-dihydropterin + 4-Aminobenzoate <=> Dihydropteroate + H2O (R03066, EC 2.5.1.15). Catalysed by dihydropteroate synthase: folP (HH_0621).
  6-Hydroxymethyl-7,8-dihydropterin diphosphate => Dihydropteroate. 6-Hydroxymethyl-7,8-dihydropterin diphosphate + 4-Aminobenzoate <=> Diphosphate + Dihydropteroate (R03067, EC 2.5.1.15). Catalysed by dihydropteroate synthase: folP.
  Dihydropteroate => Dihydrofolate. ATP + Dihydropteroate + L-Glutamate <=> ADP + Orthophosphate + Dihydrofolate (R02237, EC 6.3.2.12, 6.3.2.17). Catalysed by dihydrofolate synthase / folylpolyglutamate synthase: folC (HH_0462).
  D-Glucose 1-phosphate => UDP-glucose. UTP + D-Glucose 1-phosphate <=> Diphosphate + UDP-glucose (R00289, EC 2.7.7.9). Catalysed by UTP--glucose-1-phosphate uridylyltransferase: galU (HH_0578).
  UDP-glucose => UDP-glucuronate. UDP-glucose + H2O + 2 NAD+ <=> UDP-glucuronate + 2 NADH + 2 H+ (R00286, EC 1.1.1.22). Catalysed by UDPglucose 6-dehydrogenase: kfiD (HH_0644).
  O-Phospho-4-hydroxy-L-threonine => 2-Amino-3-oxo-4-phosphonooxybutyrate. O-Phospho-4-hydroxy-L-threonine + NAD+ <=> 2-Amino-3-oxo-4-phosphonooxybutyrate + NADH + H+ (R05681, EC 1.1.1.262). Catalysed by 4-hydroxythreonine-4-phosphate dehydrogenase: pdxA (HH_0861).
  2-Amino-3-oxo-4-phosphonooxybutyrate => 3-Amino-2-oxopropyl phosphate. 2-Amino-3-oxo-4-phosphonooxybutyrate <=> 3-Amino-2-oxopropyl phosphate + CO2 (R07406, EC 1.1.1.262). Catalysed by 4-hydroxythreonine-4-phosphate dehydrogenase: pdxA.
  3-Amino-2-oxopropyl phosphate => Pyridoxine phosphate. 3-Amino-2-oxopropyl phosphate + 1-Deoxy-D-xylulose 5-phosphate <=> Pyridoxine phosphate + Orthophosphate + 2 H2O (R05838, EC 2.6.99.2). Catalysed by pyridoxine 5-phosphate synthase: pdxJ (HH_0862).
  6-Amino-6-deoxyfutalosine => Futalosine. 6-Amino-6-deoxyfutalosine + H2O <=> Futalosine + Ammonia (R10695, EC 3.5.4.40). Catalysed by aminodeoxyfutalosine deaminase: HH_1764.
  8-Amino-7-(carboxyamino)nonanoate => Dethiobiotin. 8-Amino-7-(carboxyamino)nonanoate + ATP <=> Dethiobiotin + ADP + Orthophosphate (R12934, EC 6.3.3.3). Catalysed by dethiobiotin synthetase: bioD.
  Chorismate => 4-Amino-4-deoxychorismate. Chorismate + L-Glutamine <=> 4-Amino-4-deoxychorismate + L-Glutamate (R01716, EC 2.6.1.85). Catalysed by para-aminobenzoate synthetase component II: trpG (HH_0303); para-aminobenzoate synthetase / 4-amino-4-deoxychorismate lyase: trpE_1 (HH_0304).
  4-Amino-4-deoxychorismate => 4-Aminobenzoate. 4-Amino-4-deoxychorismate <=> 4-Aminobenzoate + Pyruvate (R05553, EC 4.1.3.38). Catalysed by para-aminobenzoate synthetase / 4-amino-4-deoxychorismate lyase: trpE_1.
  GTP => 7,8-Dihydroneopterin 3'-triphosphate. GTP + H2O <=> 7,8-Dihydroneopterin 3'-triphosphate + Formate (R00424, EC 3.5.4.16). Catalysed by GTP cyclohydrolase IA: folE (HH_1712); GTP cyclohydrolase I: HH_0638.
  4-Methyl-5-(2-phosphooxyethyl)thiazole + 4-Amino-5-hydroxymethyl-2-methylpyrimidine diphosphate => Thiamin monophosphate. 4-Amino-5-hydroxymethyl-2-methylpyrimidine diphosphate + 4-Methyl-5-(2-phosphooxyethyl)thiazole <=> Diphosphate + Thiamin monophosphate (R03223, EC 2.5.1.3). Catalysed by thiamine-phosphate pyrophosphorylase: HH_1498, thiE.
  NAD+ => NADP+. ATP + NAD+ <=> ADP + NADP+ (R00104, EC 2.7.1.23). Catalysed by NAD+ kinase: HH_1296.
  Tetrahydrofolate <=> THF-L-glutamate. ATP + Tetrahydrofolate + L-Glutamate <=> ADP + Orthophosphate + THF-L-glutamate (R00942, EC 6.3.2.17). Catalysed by dihydrofolate synthase / folylpolyglutamate synthase: folC.
  L-Methionine => S-Adenosyl-L-methionine. Orthophosphate + Diphosphate + S-Adenosyl-L-methionine <=> ATP + L-Methionine + H2O (R00177, EC 2.5.1.6). Catalysed by S-adenosylmethionine synthetase: metK (HH_1540).
  L-Cysteine => [Enzyme]-S-sulfanylcysteine. [Enzyme]-cysteine + L-Cysteine <=> [Enzyme]-S-sulfanylcysteine + L-Alanine (R07460, EC 2.8.1.7). Catalysed by cysteine desulfurase: nifS (HH_0564).
  THF-polyglutamate <=> THF-polyglutamate. ATP + THF-polyglutamate(n) + L-Glutamate <=> ADP + Orthophosphate + THF-polyglutamate(n+1) (R04241, EC 6.3.2.17). Catalysed by dihydrofolate synthase / folylpolyglutamate synthase: folC.

[Other genes on the map]
  folK (HH_1142): 7,8-dihydro-6-hydroxymethylpterin-pyrophosphokinase [K00950; EC 2.7.6.3]

Name of this pathway: Biosynthesis of cofactors - Helicobacter hepaticus
KEGG pathway hhe01240
Class: Pathway map

[Modules complete in this genome]
  Adenine ribonucleotide biosynthesis, IMP => ADP,ATP (M00049)
  Pyrimidine ribonucleotide biosynthesis, UMP => UDP/UTP,CDP/CTP (M00052)
  NAD biosynthesis, aspartate => quinolinate => NAD (M00115)
  Coenzyme A biosynthesis, pantothenate => CoA (M00120)
  Heme biosynthesis, plants and bacteria, glutamate => heme (M00121)
  Biotin biosynthesis, pimeloyl-ACP/CoA => biotin (M00123)
  Pimeloyl-ACP biosynthesis, BioC-BioH pathway, malonyl-ACP => pimeloyl-ACP (M00572)
  Molybdenum cofactor biosynthesis, GTP => molybdenum cofactor (M00880)
  Menaquinone biosynthesis, modified futalosine pathway (M00931)
